Organism: Bos taurus
Category: Metabolite Pathway / Metabolic
Propagated by homology from SMP0034162

Description:
A triglyceride (TG, triacylglycerol, TAG, or triacylglyceride) is an ester derived from glycerol and three fatty acids. Triglycerides are the main constituents of body fat in humans and other animals, as well as vegetable fat. They are also present in the blood to enable the bidirectional transference of adipose fat and blood glucose from the liver, and are a major component of human skin oils. (Wikipedia) De novo biosynthesis of triglycerides is also known as the phosphatidic acid pathway, and it is mainly associated with the liver and adipose tissue. All membrane-localized enzymes are coloured dark green in the image. First, dihydroxyacetone phosphate (or glycerone phosphate) from glycolysis is used by the cytosolic enzyme glycerol-3-phosphate dehydrogenase [NAD(+)] to synthesize sn-glycerol 3-phosphate. Second, the mitochondrial outer membrane enzyme glycerol-3-phosphate acyltransferase esterifies an acyl-group to the sn-1 position of sn-glycerol 3-phosphate to form 1-acyl-sn-glycerol 3-phosphate (lysophosphatidic acid or LPA). The next three steps are localized to the endoplasmic reticulum membrane. The enzyme 1-acyl-sn-glycerol-3-phosphate acyltransferase converts LPA into phosphatidic acid (1,2-diacyl-sn-glycerol 3-phosphate) by esterifying an acyl-group to the sn-2 position of the glycerol backbone. Next, magnesium-dependent phosphatidate phosphatase catalyzes the conversion of phosphatidic acid into diacylglycerol. Last, the enzyme diacylglycerol O-acyltransferase synthesizes triacylglycerol from diacylglycerol and a fatty acyl-CoA.

Reactions among these elements:
1. Dihydroxyacetone phosphate + NADH => Glycerol 3-phosphate + NAD; catalyst: Glycerol-3-phosphate dehydrogenase [NAD(+)], cytoplasmic (GPD1)
2. Eicosanoyl-CoA + Glycerol 3-phosphate => Coenzyme A + LysoPA(20:0/0:0); catalyst: Glycerol-3-phosphate acyltransferase (GNPAT)
3. LysoPA(20:0/0:0) + Isopentadecanoyl-CoA => Coenzyme A + PA(20:0/i-15:0); catalyst: 1-Acyl-sn-glycerol-3-phosphate acyltransferase (AGPAT1)
4. PA(20:0/i-15:0) + Water => DG(20:0/i-15:0/0:0) + Phosphate; catalyst: Phosphatidate phosphatase

Proteins:
Glycerol-3-phosphate dehydrogenase [NAD(+)], cytoplasmic (GPD1, Q5EA88)

Metabolites:
Coenzyme A; DG(20:0/i-15:0/0:0); Dihydroxyacetone phosphate; Eicosanoyl-CoA; Glycerol 3-phosphate; Hydrogen Ion; Isopentadecanoyl-CoA; LysoPA(20:0/0:0); NAD; NADH; PA(20:0/i-15:0); Phosphate; TG(20:0/i-15:0/16:0); Water

References:
PMID 16305752, PMID 16276094, PMID 11860120, PMID 19393038, PMID 11827942, PMID 12077321

Pathway: De Novo Triacylglycerol Biosynthesis TG(20:0/i-15:0/16:0) (SMP0159884)